AGORA2 Helicobacter pylori Shi417: Pyrimidine synthesis
Organism: Helicobacter pylori Shi417
9 reactions and 12 genes.
Reactions are grouped by the subsystem they have in other AGORA2 strains.

1. Carbamoyl-Phosphate Synthase (Glutamine-Hydrolysing) (CBPS), EC 6.3.5.5
   2 ATP + L-glutamine + H2O + Bicarbonate -> 2 ADP + Carbamoyl phosphate + L-glutamate + 2 H+ + phosphate  (cytoplasm)
   Genes: 1163739.3.1232_4.peg or 1163739.3.902_1.peg

2. aspartate carbamoyltransferase (ASPCT), EC 2.1.3.2
   L-aspartate + Carbamoyl phosphate -> N-Carbamoyl-L-aspartate + H+ + phosphate  (cytoplasm)
   Genes: 1163739.3.367_5.peg

3. Dihydroorotase (DHORTS), EC 3.5.2.3
   (S)-dihydroorotate + H2O <-> N-Carbamoyl-L-aspartate + H+  (cytoplasm)
   Genes: 1163739.3.565_6.peg

4. CTP Synthase (Glutamine) (CTPS2), EC 6.3.4.2
   ATP + L-glutamine + H2O + UTP -> ADP + CTP + L-glutamate + 2 H+ + phosphate  (cytoplasm)
   Genes: 1163739.3.348_19.peg

5. dihydoorotic acid dehydrogenase (quinone8) (DHORD2), EC 1.3.5.2
   (S)-dihydroorotate + Ubiquinone-8 -> Orotate + Ubiquinol-8  (cytoplasm)
   Genes: 1163739.3.440_7.peg

6. Orotidine-5-phosphate pyrophosphate phosphoribosyltransferase (OROTPT), EC 2.4.2.10
   Orotate + 5-Phospho-alpha-D-ribose 1-diphosphate -> Orotidine 5-phosphate + Diphosphate  (cytoplasm)
   Genes: 1163739.3.1254_13.peg

7. Orotidine-5-Phosphate Decarboxylase (OMPDC), EC 4.1.1.23
   H+ + Orotidine 5-phosphate -> CO2 + UMP  (cytoplasm)
   Genes: 1163739.3.5_14.peg

8. dihydroorotic acid (menaquinone-8) (DHORD5), EC 1.3.5.2
   (S)-dihydroorotate + Menaquinone 8 -> Menaquinol 8 + Orotate  (cytoplasm)
   Genes: 1163739.3.440_7.peg

9. yUMP synthetase (YUMPS), EC 4.2.1.70
   alpha-D-Ribose 5-phosphate + uracil <-> H2O + Pseudouridine 5-phosphate  (cytoplasm)
   Genes: (unknown gene and HPSH417_RS05115) or unknown genes and HPSH417_RS07035 and unknown genes and (HPSH417_RS01680 or HPSH417_RS03505))

Genes: 1163739.3.367_5.peg, 1163739.3.1232_4.peg, 1163739.3.902_1.peg, 1163739.3.348_19.peg, 1163739.3.440_7.peg, 1163739.3.565_6.peg, 1163739.3.5_14.peg, 1163739.3.1254_13.peg, HPSH417_RS05115, HPSH417_RS07035, HPSH417_RS01680, HPSH417_RS03505